One subsystem of AGORA2 Salmonella enterica subsp enterica serovar Paratyphi B str SPB7, a genome-scale metabolic model of Salmonella enterica subsp enterica serovar Paratyphi B str SPB7, version 2.01: 21 reactions and 36 genes.

1. L-Arogenate hydro-lyase, EC 4.2.1.51
   L-Arogenate + H+ → CO2 + H2O + L-phenylalanine  (cytosol)
   Genes: 272994.6.1082_14.peg or 272994.6.1745_14.peg or 272994.6.1799_14.peg

2. Phenylalanine Transaminase, EC 2.6.1.1, 2.6.1.42, 2.6.1.5, 2.6.1.57, 2.6.1.58, 2.6.1.9
   2-Oxoglutarate + L-phenylalanine ⇌ L-glutamate + keto-phenylpyruvate  (cytosol)
   Genes: 272994.6.1418_21.peg or 272994.6.2037_21.peg or 272994.6.2819_21.peg or 272994.6.4232_16.peg or 272994.6.804_20.peg

3. L-arogenate aminotransferase
   L-Arogenate + 2-Oxoglutarate ⇌ L-glutamate + Prephenate  (cytosol)
   Genes: WP_000581211.1 or SPAB_RS16310

4. L-arogenate:2-oxoglutarate aminotransferase, EC 2.6.1.57
   L-Arogenate + Oxaloacetate ⇌ L-aspartate + Prephenate  (cytosol)
   Genes: 272994.6.1418_21.peg or 272994.6.2037_21.peg or 272994.6.2819_21.peg or 272994.6.4232_16.peg or 272994.6.804_20.peg

5. prephenate dehydratase, EC 4.2.1.51
   H+ + Prephenate → CO2 + H2O + keto-phenylpyruvate  (cytosol)
   Genes: 272994.6.1082_14.peg or 272994.6.1745_14.peg or 272994.6.1799_14.peg or 272994.6.2739_10_13.peg

6. L-Phenylalanine Carboxy-Lyase, EC 4.1.1.28, 4.1.1.53
   H+ + L-phenylalanine → CO2 + 2-phenylethanamine  (cytosol)
   Genes: SPAB_RS20765 or WP_001005548.1

7. Phenethylamine Oxidase, EC 1.4.3.21, 1.4.3.4, 1.4.3.6
   H2O + O2 + 2-phenylethanamine → Hydrogen peroxide + Ammonium + phenylacetaldehyde  (cytosol)
   Genes: WP_001094307.1

8. L-Phenylalanine ammonia-lyase
   L-phenylalanine ⇌ trans-Cinnamate + Ammonium  (cytosol)
   Genes: WP_001095228.1 or SPAB_RS11085

9. 3-deoxy-D-arabino-heptulosonate 7-phosphate synthetase, EC 4.1.2.15
   D-Erythrose 4-phosphate + H2O + Phosphoenolpyruvate → 2-Dehydro-3-deoxy-D-arabino-heptonate 7-phosphate + phosphate  (cytosol)
   Genes: unknown gene and (SPAB_RS13815 or SPAB_RS11240 or SPAB_RS08110) and unknown gene

10. 3-dehydroquinate synthase, EC 4.2.3.4
   2-Dehydro-3-deoxy-D-arabino-heptonate 7-phosphate → 3-Dehydroquinate + phosphate  (cytosol)
   Genes: SPAB_RS17660 or WP_000439824.1

11. 3-dehydroquinate dehydratase, irreversible, EC 4.2.1.10
   3-Dehydroquinate → 3-Dehydroshikimate + H2O  (cytosol)
   Genes: SPAB_RS08055

12. shikimate dehydrogenase, EC 1.1.1.25
   3-Dehydroshikimate + H+ + NADPH ⇌ NADP+ + Shikimate  (cytosol)
   Genes: SPAB_RS17240 or SPAB_RS08050 or WP_000166709.1 or SPAB_RS19485 or WP_000451195.1 or WP_000383488.1

13. shikimate:NAD+ 3-oxidoreductase
   NAD+ + Shikimate ⇌ 3-Dehydroshikimate + H+ + NADH  (cytosol)
   Genes: WP_000383488.1

14. shikimate kinase, EC 2.7.1.71
   ATP + Shikimate → ADP + H+ + Shikimate 5-phosphate  (cytosol)
   Genes: 272994.6.2602_3.peg or 272994.6.3509_1.peg or 272994.6.3510_1.peg

15. 3-phosphoshikimate 1-carboxyvinyltransferase, EC 2.5.1.19
   Phosphoenolpyruvate + Shikimate 5-phosphate ⇌ 5-O-(1-Carboxyvinyl)-3-phosphoshikimate + phosphate  (cytosol)
   Genes: 272994.6.2058.peg

16. chorismate synthase, EC 4.2.3.5
   5-O-(1-Carboxyvinyl)-3-phosphoshikimate → chorismate + phosphate  (cytosol)
   Genes: 272994.6.481_9.peg

17. chorismate mutase, EC 5.4.99.5
   chorismate → Prephenate  (cytosol)
   Genes: 272994.6.2739_10_13.peg or 272994.6.2741_10_23.peg

18. L-quinate:NADP+ 3-oxidoreductase
   NADP+ + Quinate ⇌ 3-Dehydroquinate + H+ + NADPH  (cytosol)
   Genes: WP_000383488.1

19. Quinate:NAD+ 5-oxidoreductase
   NAD+ + Quinate ⇌ 3-Dehydroquinate + H+ + NADH  (cytosol)
   Genes: WP_000383488.1

20. 2-hydroxy-6-ketonona-2,4-dienedioic acid hydrolase, EC 3.7.1.-
   H2O + 2-Hydroxy-6-oxonona-2,4-diene-1,9-dioate → H+ + 2-Oxopent-4-enoate + Succinate  (cytosol)
   Genes: SPAB_RS04505 or WP_001098914.1

21. 2-hydroxy-6-ketononotrienedioate hydrolase, EC 3.7.1.14
   H2O + 2-hydroxy-6-ketononatrienedioate → Fumarate + H+ + 2-Oxopent-4-enoate  (cytosol)
   Genes: SPAB_RS04505 or WP_001098914.1

Subsystem: Phenylalanine metabolism